Arachidonic acid metabolism in Campylobacter jejuni subsp. jejuni NCTC 11168-BN148
Subsystem of Path2Models BMID000000142796, a genome-scale metabolic model of Campylobacter jejuni subsp. jejuni NCTC 11168-BN148. It holds 1 reaction and 1 gene.
The model assigns no subsystems; reactions are grouped by the KEGG pathway of their KEGG reaction, so a group may be only a fragment of its pathway. Arrows are two-way because the pipeline did not curate directions.

reaction | equation | compartment | EC | gene rule | PMID
MNXR48431_i: Phosphatidylcholine 2-acylhydrolase | arachidonate + 1-acylglycerophosphocholine <=> a 1,2-diacyl-sn-glycero-3-phosphocholine + H2O | intracellular | 3.1.1.4 | BN148_1351 | -